One subsystem of KBase model GCF_000007845.1, a genome-scale metabolic model of Bacillus anthracis str. Ames: 5 reactions and 4 genes.
The model file names no subsystems; reactions are grouped by the subsystem or pathway that their identifiers have in BiGG, VMH, KEGG or MetaCyc, so a group may be only a fragment of its pathway.

- H2O + Inositol 1-phosphate -> Phosphate + L-Inositol in the cytosol. 1D-myo-Inositol 1-phosphate phosphohydrolase (EC 3.1.3.25), encoded by BA_4168.
- DKHP <-> Glycerone-phosphate + 3-Oxopropanoate in the cytosol. 2-Deoxy-5-keto-D-gluconic acid 6-phosphate Dihydroxyacetone phosphate-lyase (EC 4.1.2.29), encoded by BA_2516.
- H2O + Inositol 4-phosphate -> Phosphate + L-Inositol in the cytosol. 1D-myo-Inositol 4-phosphate phosphohydrolase (EC 3.1.3.25), encoded by BA_4168.
- H2O + DKDI -> H+ + 5-Deoxy glucuronic acid in the cytosol. 3D-(3,5/4)-Trihydroxycyclohexane-1,2-dione acylhydrolase (decyclizing) (EC 3.7.1.-, 3.7.1.22), encoded by BA_2514.
- 5-Deoxy glucuronic acid <-> DKH in the cytosol. 5-Deoxy-glucuranate isomerase (EC 5.3.1.-), encoded by BA_2517.

Subsystem: Inositol phosphate metabolism